Path2Models BMID000000140740: Biotin metabolism
Organism: Burkholderia mallei (strain NCTC 10229)
18 reactions and 22 genes.
The model assigns no subsystems; reactions are grouped by the KEGG pathway of their KEGG reaction, so a group may be only a fragment of its pathway. Arrows are two-way because the pipeline did not curate directions.

1. Biotinyl-5'-AMP:apo-[carboxylase] ligase (AMP-forming) (MNXR48741_i), EC 6.3.4.10, 6.3.4.11, 6.3.4.15, 6.3.4.9
   H(+) + AMP + Holo-[carboxylase] <=> biotinyl-5'-AMP + Apo-[carboxylase]  (intracellular)
   Genes: BMA10229_A1358

2. biotin:CoA ligase (AMP-forming) (MNXR934_i), EC 6.2.1.11, 6.3.4.10, 6.3.4.11, 6.3.4.15, 6.3.4.9
   H(+) + ATP + biotin <=> diphosphate(3-) + biotinyl-5'-AMP  (intracellular)
   Genes: BMA10229_A1358

3. 6-Carboxyhyxanoate:CoA ligase (AMP-forming) (MNXR1141_i), EC 6.2.1.14
   diphosphate(3-) + AMP + pimeloyl-CoA(5-) <=> CoA + pimelate(2-) + ATP  (intracellular)
   Genes: MetaCyc_GJI8_2015_MONOMER

4. 7,8-Diaminononanoate:carbon-dioxide cyclo-ligase (MNXR1455_i), EC 6.3.3.3
   3 H(+) + dethiobiotin(1-) + ADP + phosphate <=> 7,8-diaminononanoate cation + CO(2) + ATP  (intracellular)
   Genes: BMA10229_A2016 or MetaCyc_GJI8_2016_MONOMER

5. 6-Carboxyhexanoyl-CoA:L-alanine C-carboxyhexanoyltransferase (decarboxylating) (MNXR733_i), EC 2.3.1.47
   H(+) + L-alanine zwitterion + pimeloyl-CoA(5-) <=> 8-amino-7-oxononanoic acid zwitterion + CoA + CO(2)  (intracellular)
   Genes: BMA10229_A2015 or MetaCyc_GJI8_1059_MONOMER or MetaCyc_GJI8_2015_MONOMER

6. S-Adenosyl-L-methionine:8-amino-7-oxononanoate aminotransferase (MNXR700_i), EC 2.6.1.62
   8-amino-7-oxononanoic acid zwitterion + S-adenosyl-L-methionine <=> 7,8-diaminononanoate cation + S-adenosyl-4-methylthio-2-oxobutanoate  (intracellular)
   Genes: BMA10229_A2014 or MetaCyc_GJI8_2014_MONOMER

7. RXN-11484.c (MNXR61376_i), EC 2.3.1.47
   8-amino-7-oxononanoic acid zwitterion + CO(2) + holo-[acyl-carrier protein] <=> Pimelyl-[acyl-carrier protein] + L-alanine zwitterion  (intracellular)
   Genes: BMA10229_A2015

8. glutaryl-[acp]-methyl-ester:malonyl-[acyl-carrier protein] C-acyltransferase (decarboxylating) (MNXR61371_i), EC 2.3.1.179, 2.3.1.41
   CO(2) + holo-[acyl-carrier protein] + 3-Ketopimeloyl-[acp] methyl ester <=> carboxyacetyl-[acyl-carrier protein] + Glutaryl-[acp] methyl ester  (intracellular)
   Genes: BMA10229_A2806

9. glutaryl-[acp]-methyl-ester:NADP+ oxidoreductase (MNXR61370_i), EC 1.3.1.10
   H(+) + NADPH + Enoylglutaryl-[acp] methyl ester <=> NADP(+) + Glutaryl-[acp] methyl ester  (intracellular)
   Genes: BMA10229_0128 or BMA10229_A3203

10. 3-hydroxyglutaryl-[acp]-methyl-ester:NADP+ oxidoreductase (MNXR61368_i), EC 1.1.1.100
   H(+) + NADPH + 3-Ketoglutaryl-[acp] methyl ester <=> NADP(+) + 3-Hydroxyglutaryl-[acp] methyl ester  (intracellular)
   Genes: BMA10229_0321 or BMA10229_0631 or BMA10229_0820 or BMA10229_A0789 or BMA10229_A2804 or BMA10229_A3005

11. 3-hydroxyglutaryl-[acp]-methyl-ester hydro-lyase (MNXR61369_i), EC 4.2.1.59
   H2O + Enoylglutaryl-[acp] methyl ester <=> 3-Hydroxyglutaryl-[acp] methyl ester  (intracellular)
   Genes: BMA10229_A3267

12. 3-hydroxypimeloyl-[acp]-methyl-ester:NADP+ oxidoreductase (MNXR61372_i), EC 1.1.1.100
   H(+) + NADPH + 3-Ketopimeloyl-[acp] methyl ester <=> NADP(+) + 3-Hydroxypimeloyl-[acp] methyl ester  (intracellular)
   Genes: BMA10229_0321 or BMA10229_0631 or BMA10229_0820 or BMA10229_A0789 or BMA10229_A2804 or BMA10229_A3005

13. 3-hydroxypimeloyl-[acp]-methyl-ester hydro-lyase (MNXR61373_i), EC 4.2.1.59
   H2O + Enoylpimeloyl-[acp] methyl ester <=> 3-Hydroxypimeloyl-[acp] methyl ester  (intracellular)
   Genes: BMA10229_A3267

14. pimelyl-[acyl-carrier protein]-methyl-ester:NADP+ oxidoreductase (MNXR61374_i), EC 1.3.1.10
   H(+) + NADPH + Enoylpimeloyl-[acp] methyl ester <=> Pimelyl-[acyl-carrier protein] methyl ester + NADP(+)  (intracellular)
   Genes: BMA10229_0128 or BMA10229_A3203

15. S-adenosyl-L-methionine:malonyl-CoA O-methyltransferase (MNXR61181_i), EC 2.1.1.197
   H(+) + S-adenosyl-L-homocysteine + Malonyl-[acp] methyl ester <=> S-adenosyl-L-methionine + carboxyacetyl-[acyl-carrier protein]  (intracellular)
   Genes: BMA10229_A1420

16. dethiobiotin:sulfur sulfurtransferase (MNXR59220_i), EC 2.8.1.6
   2 H(+) + dethiobiotin(1-) + 2 S-adenosyl-L-methionine + 2 e(-) + a sulfur acceptor <=> biotin + 2 5'-deoxyadenosine + 2 L-methionine zwitterion  (intracellular)
   Genes: BMA10229_A2017

17. malonyl-[acyl-carrier protein]-methyl-ester:malonyl-[acyl-carrier protein] C-acyltransferase (MNXR61367_i), EC 2.3.1.179, 2.3.1.41
   CO(2) + holo-[acyl-carrier protein] + 3-Ketoglutaryl-[acp] methyl ester <=> carboxyacetyl-[acyl-carrier protein] + Malonyl-[acp] methyl ester  (intracellular)
   Genes: BMA10229_A2806

18. R04869 (MNXR59728_i), EC 3.4.-.-
   2 H2O + Holo-[carboxylase] <=> Biocytin + 2 a peptide  (intracellular)
   Genes: BMA10229_2037 or BMA10229_A2899

Genes: BMA10229_A1358, BMA10229_A2017, BMA10229_A2016, MetaCyc_GJI8_2016_MONOMER, BMA10229_A2014, MetaCyc_GJI8_2014_MONOMER, BMA10229_2037, BMA10229_A2899, BMA10229_A2015, MetaCyc_GJI8_1059_MONOMER, MetaCyc_GJI8_2015_MONOMER, BMA10229_A1420, BMA10229_0321, BMA10229_0631, BMA10229_0820, BMA10229_A0789, BMA10229_A2804, BMA10229_A3005, BMA10229_A3267, BMA10229_0128, BMA10229_A3203, BMA10229_A2806